AGORA2 Escherichia coli DEC7E: Urea cycle
Organism: Escherichia coli DEC7E
9 reactions and 16 genes.

- Acetyl-CoA + L-glutamate -> N-acetyl-L-glutamate(2-) + CoA + H+ in the cytosol. N-acetylglutamate synthase (EC 2.3.1.1), encoded by 868169.3.3098_1.peg.
- N(2)-acetyl-L-ornithine + H2O <-> Acetate + Ornithine in the cytosol. Acetylornithine deacetylase, reversible (EC 3.5.1.14, 3.5.1.16), encoded by 868169.3.1383_14.peg or 868169.3.1885_10.peg or 868169.3.2925_14.peg or 868169.3.3689.peg.
- L-arginine + Glycine <-> guanidinoacetic acid + Ornithine in the cytosol. Glycine Amidinotransferase, Cytosolic (EC 2.1.4.1), encoded by ECDEC7E_RS19175 or ECDEC7E_RS02900 or ECDEC7E_RS00630.
- Carbamoyl phosphate + Ornithine <-> L-citrulline + H+ + phosphate in the cytosol. ornithine carbamoyltransferase (EC 2.1.3.3), encoded by 868169.3.4732_21.peg.
- H+ + Ornithine -> CO2 + Putrescine in the cytosol. Ornithine Decarboxylase (EC 4.1.1.17), encoded by (ECDEC7E_RS19505 or WP_001372249.1) or (WP_001120711.1 or ECDEC7E_RS08710).
- S-Adenosylmethioninamine + Putrescine -> 5-Methylthioadenosine + H+ + Spermidine in the cytosol. Spermidine Synthase (EC 2.5.1.16), encoded by ECDEC7E_RS22210.
- 2-acetamido-5-oxopentanoate + NADP+ + phosphate <-> N-acetyl-L-gamma-glutamyl phosphate(3-) + H+ + NADPH in the cytosol. N-acetyl-g-glutamyl-phosphate reductase (EC 1.2.1.38), encoded by 868169.3.4410.peg.
- L-Glutamate 5-semialdehyde -> 1-Pyrroline-5-carboxylate + H2O + H+ in the cytosol. L-Glutamate 5-Semialdehyde Dehydratase (Spontaneous), no gene assigned.
- L-glutamine + Pyruvate -> 2-oxoglutaramate + L-alanine in the cytosol. L-Glutamine:Pyruvate Aminotransferase (EC 2.6.1.15), encoded by WP_000069231.1.